One subsystem of AGORA2 Staphylococcus aureus M0584, a genome-scale metabolic model of Staphylococcus aureus M0584, version 2.01: 3 reactions and 3 genes.

1. L-arabinitol:NADP oxidoreductase, EC 1.1.1.21
   L-arabinitol + NADP+ <-> L-arabinose + H+ + NADPH  (cytosol)
   Genes: UIM_RS07255 or UIM_RS12785
   MetaNetX MNXR757

2. L-ribulose-5-phosphate 3-epimerase, EC 5.1.3.22, 5.-.-.-
   L-Ribulose 5-phosphate <-> L-Xylulose 5-phosphate  (cytosol)
   Genes: 1158537.3.1117_38.peg
   MetaNetX MNXR5347

3. UDPglucoseNAD+ oxidoreductase, EC 1.1.1.22
   H2O + 2 NAD+ + UDPglucose <-> 3 H+ + 2 NADH + UDP-D-glucuronate  (cytosol)
   MetaNetX MNXR70030

Subsystem: Pentose and glucuronate interconversions